Lactobacillus salivarius strain NCIMB702343 (Tjmoutinho/Lactobacillus): Nicotinate and nicotinamide metabolism
Organism: Ligilactobacillus salivarius
8 reactions and 7 genes.
The model file names no subsystems; reactions are grouped by the subsystem or pathway that their identifiers have in BiGG, VMH, KEGG or MetaCyc, so a group may be only a fragment of its pathway.

1. Nicotinamide amidohydrolase, EC 3.5.1.19, 3.5.1.4
   H2O + Nicotinamide → NH3 + Niacin  (cytosol)
   Genes: 1624__SBML_DOT-SBML_DOT__peg_._1154

2. Nicotinate D-ribonucleotide:diphosphate phosphoribosyltransferase, EC 2.4.2.11
   PPi + Nicotinate ribonucleotide ⇌ PRPP + Niacin  (cytosol)
   Genes: 1624__SBML_DOT-SBML_DOT__peg_._826

3. Nicotinate-nucleotide:pyrophosphate phosphoribosyltransferase (carboxylating), EC 2.4.2.19
   H+ + PRPP + Quinolinate → CO2 + PPi + Nicotinate ribonucleotide  (cytosol)
   Genes: 1624__SBML_DOT-SBML_DOT__peg_._875

4. ATP:nicotinamide-nucleotide adenylyltransferase, EC 2.7.7.1, 2.7.7.18
   ATP + Nicotinate ribonucleotide ⇌ PPi + Deamido-NAD  (cytosol)
   Genes: 1624__SBML_DOT-SBML_DOT__peg_._460 or 1624__SBML_DOT-SBML_DOT__peg_._460

5. deamido-NAD+:ammonia ligase (AMP-forming), EC 6.3.1.5, 6.3.5.1
   ATP + NH3 + Deamido-NAD → NAD + PPi + AMP + 2 H+  (cytosol)
   Genes: 1624__SBML_DOT-SBML_DOT__peg_._825

6. ATP:N-ribosylnicotinamide 5'-phosphotransferase, EC 2.7.1.22
   ATP + N-Ribosylnicotinamide ⇌ ADP + H+ + Nicotinamide ribonucleotide  (cytosol)
   Genes: 1624__SBML_DOT-SBML_DOT__peg_._328

7. ATP:nicotinamide-nucleotide adenylyltransferase, EC 2.7.7.1, 2.7.7.18
   ATP + Nicotinamide ribonucleotide ⇌ NAD + PPi  (cytosol)
   Genes: 1624__SBML_DOT-SBML_DOT__peg_._460

8. ATP:NAD+ 2'-phosphotransferase, EC 2.7.1.23
   ATP + NAD ⇌ NADP + ADP + H+  (cytosol)
   Genes: 1624__SBML_DOT-SBML_DOT__peg_._870

Genes: 1624__SBML_DOT-SBML_DOT__peg_._875, 1624__SBML_DOT-SBML_DOT__peg_._1154, 1624__SBML_DOT-SBML_DOT__peg_._460, 1624__SBML_DOT-SBML_DOT__peg_._826, 1624__SBML_DOT-SBML_DOT__peg_._328, 1624__SBML_DOT-SBML_DOT__peg_._870, 1624__SBML_DOT-SBML_DOT__peg_._825